AGORA 1.03 Actinomyces turicensis ACS-279-V-Col4: Aminosugar metabolism
Organism: Actinomyces turicensis ACS-279-V-Col4
10 reactions and 12 genes.

reaction | equation | compartment | EC | gene rule | PMID
N-Acetylglucosamine 2-Epimerase | N-acetyl-D-glucosamine <=> N-acetyl-D-mannosamine | cytosol | 5.1.3.8 | g.28017.CDS.1002 or g.28017.CDS.355 | -
N-Acetylglucosamine-6-Phosphate Deacetylase | N-acetyl-D-glucosamine 6-phosphate(2-) + H2O => acetate + D-Glucosamine 6-phosphate | cytosol | 3.5.1.25 | g.28017.CDS.905 | -
Glucosamine-6-Phosphate Deaminase | D-Glucosamine 6-phosphate + H2O => D-Fructose 6-phosphate + Ammonium | cytosol | 3.5.99.6 | g.28017.CDS.188 | -
Glutamine-Fructose-6-Phosphate Transaminase | D-Fructose 6-phosphate + L-glutamine => D-Glucosamine 6-phosphate + L-glutamate(1-) | cytosol | 2.6.1.16 | 883077.3.peg.1271 | -
UDP-N-Acetylglucosamine Diphosphorylase | N-Acetyl-D-glucosamine 1-phosphate + H+ + UTP => Diphosphate + UDP-N-acetyl-alpha-D-glucosamine(2-) | cytosol | 2.7.7.23 | 883077.3.peg.1174 or 883077.3.peg.700 | -
UDP-N-acetylglucosamine 2-epimerase | UDP-N-acetyl-alpha-D-glucosamine(2-) <=> UDP-N-acetyl-D-mannosamine | cytosol | 5.1.3.14 | unknown gene | -
beta-1,4-N-acetylmannosaminyltransferase | UDP-N-acetyl-D-mannosamine + Undecaprenyl diphospho N-acetyl-glucosamine <=> N-Acetyl-beta-D-mannosaminyl-1,4-N-acetyl-D- glucosaminyldiphosphoundecaprenol + H+ + UDP | cytosol | - | unknown gene | -
UDP-N-Acetylglucosamine 4-Epimerase | UDP-N-acetyl-alpha-D-glucosamine(2-) <=> UDP-N-acetyl-D-galactosamine(2-) | cytosol | 5.1.3.2, 5.1.3.7 | g.28017.CDS.1128 or g.28017.CDS.1167 or g.28017.CDS.1132 | -
UDP-N-acetylglucosamine 1-carboxyvinyltransferase (EC 2.5.1.7) | Phosphoenolpyruvate + UDP-N-acetyl-alpha-D-glucosamine(2-) <=> phosphate + UDP-N-acetyl-3-O-(1-carboxyvinyl)-D-glucosamine | cytosol | 2.5.1.7 | g.28017.CDS.1009 | -
UDPgalactopyranose mutase | UDP-D-galactose(2-) => UDP-D-galacto-1,4-furanose | cytosol | 5.4.99.9 | g.28017.CDS.1602 | -